Other glycan degradation - Escherichia coli O6:K2:H1 CFT073 (UPEC)
KEGG pathway ecc00511
Organism: Escherichia coli O6:K2:H1 CFT073 (UPEC) (Prokaryotes > Bacteria > Enterobacteria > Escherichia)
Genes are placed on KEGG's reference pathway by orthology. The organism may not use every step.
Class: Metabolism > Glycan biosynthesis and metabolism

Genes
- lacZ (c0459): Beta-galactosidase [K01190; EC 3.2.1.23]
- ebgA (c3833): Evolved beta-galactosidase alpha-subunit [K12111; EC 3.2.1.23]
- ebgC (c3834): Evolved beta-galactosidase beta-subunit [K12112]
